Biosynthesis of secondary metabolites - Streptomyces atratus (part 2 of 3)
KEGG pathway sata01110
Organism: Streptomyces atratus (Prokaryotes > Bacteria > Actinomycetota > Streptomyces)
Projected from a reference pathway through KEGG orthologs, so not all of it need apply to this organism.
Only part of this genome's gene assignments is listed here.

[Further reactions]
* OPC8-CoA <=> trans-2-Enoyl-OPC8-CoA. OPC8-CoA + FAD <=> trans-2-Enoyl-OPC8-CoA + FADH2 (R07888, EC 1.3.3.6). Catalysed by acyl-CoA oxidase: C5746_03685, C5746_15620.
* 3-Oxo-OPC8-CoA <=> OPC6-CoA. OPC6-CoA + Acetyl-CoA <=> CoA + 3-Oxo-OPC8-CoA (R07891, EC 2.3.1.16). Catalysed by acetyl-CoA acyltransferase: C5746_12660, C5746_32300.
* OPC6-CoA <=> trans-2-Enoyl-OPC6-CoA. OPC6-CoA + FAD <=> trans-2-Enoyl-OPC6-CoA + FADH2 (R07892, EC 1.3.3.6). Catalysed by acyl-CoA oxidase: C5746_03685, C5746_15620.
* 3-Oxo-OPC6-CoA <=> OPC4-CoA. OPC4-CoA + Acetyl-CoA <=> CoA + 3-Oxo-OPC6-CoA (R07895, EC 2.3.1.16). Catalysed by acetyl-CoA acyltransferase: C5746_12660, C5746_32300.
* OPC4-CoA <=> trans-2-Enoyl-OPC4-CoA. OPC4-CoA + FAD <=> trans-2-Enoyl-OPC4-CoA + FADH2 (R07896, EC 1.3.3.6). Catalysed by acyl-CoA oxidase: C5746_03685, C5746_15620.
* 3-Oxo-OPC4-CoA <=> (+)-7-Isojasmonic acid CoA. (+)-7-Isojasmonic acid CoA + Acetyl-CoA <=> CoA + 3-Oxo-OPC4-CoA (R07899, EC 2.3.1.16). Catalysed by acetyl-CoA acyltransferase: C5746_12660, C5746_32300.
* Geranylgeranyl diphosphate <=> Prephytoene diphosphate. 2 Geranylgeranyl diphosphate <=> Diphosphate + Prephytoene diphosphate (R02065, EC 2.5.1.32). Catalysed by 15-cis-phytoene synthase: hpnD (C5746_35845).
* Prephytoene diphosphate <=> 15-cis-Phytoene. Prephytoene diphosphate <=> Diphosphate + 15-cis-Phytoene (R04218, EC 2.5.1.32). Catalysed by 15-cis-phytoene synthase: hpnD.
* Acetyl-CoA <=> Acetoacetyl-CoA. 2 Acetyl-CoA <=> CoA + Acetoacetyl-CoA (R00238, EC 2.3.1.16, 2.3.1.9). Catalysed by acetyl-CoA C-acetyltransferase: C5746_02975, C5746_11050, C5746_12915, C5746_16840, C5746_28565, C5746_32945, C5746_35660; acetyl-CoA acyltransferase: C5746_12660, C5746_32300.
* trans-Anhydromevalonate 5-phosphate <=> Isopentenyl phosphate. trans-Anhydromevalonate 5-phosphate <=> Isopentenyl phosphate + CO2 (R12895, EC 4.1.1.126). Catalysed by flavin prenyltransferase: C5746_00500, C5746_18150, C5746_42735.
* Chorismate <=> 2-Amino-2-deoxyisochorismate. 2-Amino-2-deoxyisochorismate + L-Glutamate <=> Chorismate + L-Glutamine (R08956, EC 2.6.1.86). Catalysed by 2-amino-4-deoxychorismate synthase: C5746_11605.
* (1R,6R)-6-Hydroxy-2-succinylcyclohexa-2,4-diene-1-carboxylate <=> 2-Succinylbenzoate. 2-Succinylbenzoate + H2O <=> (1R,6R)-6-Hydroxy-2-succinylcyclohexa-2,4-diene-1-carboxylate (R04031, EC 4.2.1.113). Catalysed by o-succinylbenzoate synthase: menC (C5746_37320).
* 2-Phosphoglycolate <=> Glycolate. 2-Phosphoglycolate + H2O <=> Glycolate + Orthophosphate (R01334, EC 3.1.3.18). Catalysed by phosphoglycolate phosphatase: C5746_23150.
* Glycolate + Oxygen <=> Glyoxylate + Hydrogen peroxide (R00475, EC 1.1.3.15). Catalysed by glycolate dehydrogenase FAD-linked subunit: C5746_15855.
* Hydrogen peroxide <=> Oxygen. 2 Hydrogen peroxide <=> Oxygen + 2 H2O (R00009, EC 1.11.1.6). Catalysed by catalase: C5746_26770, C5746_27600, C5746_33425.
* Glycine <=> L-Serine. 5,10-Methylenetetrahydrofolate + Glycine + H2O <=> Tetrahydrofolate + L-Serine (R00945, EC 2.1.2.1). Catalysed by glycine hydroxymethyltransferase: C5746_28405, C5746_29015.
* Glycine <=> Ammonia. Glycine + Tetrahydrofolate + NAD+ <=> 5,10-Methylenetetrahydrofolate + Ammonia + CO2 + NADH + H+ (R01221, EC 1.4.1.27). Catalysed by glycine cleavage system P protein (glycine dehydrogenase): C5746_07275; glycine cleavage system P protein (glycine dehydrogenase) subunit 1: C5746_06335; glycine cleavage system P protein (glycine dehydrogenase) subunit 2: C5746_06340; dihydrolipoyl dehydrogenase: lpdA (C5746_11920); glycine cleavage system T protein (aminomethyltransferase): gcvT (C5746_29025); glycine cleavage system H protein: gcvH (C5746_29020).
* Demethylmenaquinol <=> Menaquinol. Demethylmenaquinol + S-Adenosyl-L-methionine <=> Menaquinol + S-Adenosyl-L-homocysteine (R09736, EC 2.1.1.163). Catalysed by demethylmenaquinone methyltransferase / 2-methoxy-6-polyprenyl-1,4-benzoquinol methylase: C5746_24120.
* 4-Hydroxybenzoate + all-trans-Polyprenyl diphosphate <=> 4-Hydroxy-3-polyprenylbenzoate. all-trans-Polyprenyl diphosphate + 4-Hydroxybenzoate <=> 4-Hydroxy-3-polyprenylbenzoate + Diphosphate (R05000, EC 2.5.1.39). Catalysed by 4-hydroxybenzoate polyprenyltransferase: ubiA (C5746_18160).
* 4-Hydroxy-3-polyprenylbenzoate <=> 2-Polyprenylphenol. 2-Polyprenylphenol + CO2 <=> 4-Hydroxy-3-polyprenylbenzoate (R04985, EC 4.1.1.98). Catalysed by 4-hydroxy-3-polyprenylbenzoate decarboxylase: C5746_18165; flavin prenyltransferase: C5746_00500, C5746_18150, C5746_42735.
* 2-Methoxy-6-all-trans-polyprenyl-1,4-benzoquinol <=> 5-Methoxy-2-methyl-3-(all-trans-polyprenyl)benzene-1,4-diol. S-Adenosyl-L-methionine + 2-Methoxy-6-all-trans-polyprenyl-1,4-benzoquinol <=> S-Adenosyl-L-homocysteine + 5-Methoxy-2-methyl-3-(all-trans-polyprenyl)benzene-1,4-diol (R09737, EC 2.1.1.201). Catalysed by demethylmenaquinone methyltransferase / 2-methoxy-6-polyprenyl-1,4-benzoquinol methylase: C5746_24120.
* Pretetramid <=> 6-Methylpretetramide. S-Adenosyl-L-methionine + Pretetramid <=> S-Adenosyl-L-homocysteine + 6-Methylpretetramide (R09189, EC 2.1.1.-). Catalysed by C-methyltransferase: C5746_03005.
* D-Fructose 6-phosphate <=> D-Mannose 6-phosphate. D-Mannose 6-phosphate <=> D-Fructose 6-phosphate (R00772, EC 5.3.1.8). Catalysed by mannose-6-phosphate isomerase: manA (C5746_16490).
* D-Mannose 6-phosphate <=> D-Mannose 1-phosphate (R01818, EC 5.4.2.8). Catalysed by phosphomannomutase: C5746_16505, C5746_25895; mannose-1-phosphate guanylyltransferase / phosphomannomutase: C5746_07325.
* D-Mannose 1-phosphate <=> GDP-mannose. GTP + D-Mannose 1-phosphate <=> Diphosphate + GDP-mannose (R00885, EC 2.7.7.13). Catalysed by mannose-1-phosphate guanylyltransferase: C5746_16565; mannose-1-phosphate guanylyltransferase / phosphomannomutase: C5746_07325.
* L-Galactose <=> L-Galactono-1,4-lactone. L-Galactose + NAD+ <=> L-Galactono-1,4-lactone + NADH + H+ (R07675, EC 1.1.1.122). Catalysed by D-threo-aldose 1-dehydrogenase: C5746_00880, C5746_36855, C5746_42360.
* Anthranilate <=> Anthraniloyl-CoA. ATP + Anthranilate + CoA <=> AMP + Diphosphate + Anthraniloyl-CoA (R00982, EC 6.2.1.32). Catalysed by 2-aminobenzoate-CoA ligase: C5746_31710.
* Indoleglycerol phosphate <=> Indole. Indoleglycerol phosphate <=> Indole + D-Glyceraldehyde 3-phosphate (R02340, EC 4.2.1.20). Catalysed by tryptophan synthase alpha chain: C5746_11160; tryptophan synthase beta chain: trpB; tryptophan synthase beta chain: C5746_38460.
* L-Methionine <=> S-Adenosyl-L-methionine. Orthophosphate + Diphosphate + S-Adenosyl-L-methionine <=> ATP + L-Methionine + H2O (R00177, EC 2.5.1.6). Catalysed by S-adenosylmethionine synthetase: C5746_07815.
* L-4-Hydroxyphenylglycine + L-Arginine + L-Serine <=> Nocardicin G. 5 ATP + 3 L-4-Hydroxyphenylglycine + L-Arginine + L-Serine + H2O <=> 5 AMP + 5 Diphosphate + Nocardicin G + L-4-Hydroxyphenylglycyl-L-arginine (R10880). Catalysed by MbtH protein: C5746_00925, C5746_01630, C5746_26070, C5746_26090, C5746_37860, C5746_39555, C5746_42315.
* O-Phospho-L-serine <=> N-[(2S)-2-Amino-2-carboxyethyl]-L-glutamate. O-Phospho-L-serine + L-Glutamate <=> N-[(2S)-2-Amino-2-carboxyethyl]-L-glutamate + Orthophosphate (R11705, EC 2.5.1.140). Catalysed by N-(2-amino-2-carboxyethyl)-L-glutamate synthase: C5746_01615, C5746_04200, C5746_37620, C5746_38435, C5746_40320.
* Phosphoenolpyruvate <=> 3-Phosphonopyruvate (R00661, EC 5.4.2.9). Catalysed by phosphoenolpyruvate phosphomutase: C5746_04685.
* 2-Hydroxy-5-methyl-1-naphthoate <=> 2,7-Dihydroxy-5-methyl-1-naphthoate. 2-Hydroxy-5-methyl-1-naphthoate + 2 Reduced ferredoxin + 2 H+ + Oxygen <=> 2,7-Dihydroxy-5-methyl-1-naphthoate + 2 Oxidized ferredoxin + H2O (R10796, EC 1.14.15.31). Catalysed by 2-hydroxy-5-methyl-1-naphthoate 7-hydroxylase: C5746_23480.
* (S)-beta-Tyrosyl-[pcp] <=> (S)-3-Chloro-beta-tyrosyl-[pcp]. (S)-beta-Tyrosyl-[pcp] + FADH2 + Cl- + Oxygen + H+ <=> (S)-3-Chloro-beta-tyrosyl-[pcp] + FAD + 2 H2O (R11368, EC 1.14.19.-). Catalysed by flavin reductase: C5746_14655.
* (R)-2-Aza-beta-tyrosyl-[pcp] <=> (R)-2-Aza-3-chloro-beta-tyrosyl-[pcp]. (R)-2-Aza-beta-tyrosyl-[pcp] + FADH2 + Cl- + Oxygen + H+ <=> (R)-2-Aza-3-chloro-beta-tyrosyl-[pcp] + FAD + 2 H2O (R11393, EC 1.14.19.-). Catalysed by flavin reductase: C5746_14655.
* Fe-coproporphyrin III <=> Heme. Fe-coproporphyrin III + 2 Hydrogen peroxide <=> Heme + 2 CO2 + 4 H2O (R11522, EC 1.3.98.5). Catalysed by hydrogen peroxide-dependent heme synthase: C5746_32340.
* L-Arogenate <=> L-Phenylalanine. L-Arogenate <=> L-Phenylalanine + H2O + CO2 (R00691, EC 4.2.1.51). Catalysed by prephenate dehydratase: C5746_21230.
* O-Acetyl-L-serine + Hydrogen sulfide <=> L-Cysteine. O-Acetyl-L-serine + Hydrogen sulfide <=> L-Cysteine + Acetate (R00897, EC 2.5.1.47). Catalysed by cysteine synthase: C5746_05360.
* Cadaverine => N-Hydroxycadaverine. Cadaverine + FADH2 + Oxygen <=> N-Hydroxycadaverine + FAD + H2O (R13598, EC 1.14.13.-). Catalysed by putrescine/cadaverine/1,3-diaminopropane N-hydroxylase: C5746_10955, C5746_15065.
* trans,trans-Farnesyl diphosphate <=> di-trans,poly-cis-Undecaprenyl diphosphate. trans,trans-Farnesyl diphosphate + 8 Isopentenyl diphosphate <=> di-trans,poly-cis-Undecaprenyl diphosphate + 8 Diphosphate (R06447, EC 2.5.1.31). Catalysed by undecaprenyl diphosphate synthase: C5746_13630.
* trans,trans-Farnesyl diphosphate <=> (1E,4S,5E,7R)-Germacra-1(10),5-dien-11-ol. trans,trans-Farnesyl diphosphate + H2O <=> (1E,4S,5E,7R)-Germacra-1(10),5-dien-11-ol + Diphosphate (R07647, EC 4.2.3.22). Catalysed by germacradienol/geosmin synthase: C5746_02905.
* (1E,4S,5E,7R)-Germacra-1(10),5-dien-11-ol <=> Geosmin. (1E,4S,5E,7R)-Germacra-1(10),5-dien-11-ol + H2O <=> Geosmin + Acetone (R09487, EC 4.1.99.16). Catalysed by germacradienol/geosmin synthase: C5746_02905.
* trans,trans-Farnesyl diphosphate <=> all-trans-Octaprenyl diphosphate. trans,trans-Farnesyl diphosphate + 5 Isopentenyl diphosphate <=> all-trans-Octaprenyl diphosphate + 5 Diphosphate (R09248, EC 2.5.1.90). Catalysed by octaprenyl-diphosphate synthase: C5746_41965.
* Acyl-carrier protein + Malonyl-CoA <=> Malonyl-[acyl-carrier protein]. Malonyl-CoA + Acyl-carrier protein <=> CoA + Malonyl-[acyl-carrier protein] (R01626, EC 2.3.1.39). Catalysed by [acyl-carrier-protein] S-malonyltransferase: C5746_13295, C5746_25995, C5746_38250.
* Ultra-long-chain mono-unsaturated trans-2-enoyl-[acyl-carrier protein] <=> Ultra-long-chain mono-unsaturated acyl-[acyl-carrier protein]. Ultra-long-chain mono-unsaturated acyl-[acyl-carrier protein] + NAD+ <=> Ultra-long-chain mono-unsaturated trans-2-enoyl-[acyl-carrier protein] + NADH + H+ (R13269, EC 1.3.1.118). Catalysed by meromycolic acid enoyl-[acyl-carrier protein] reductase: C5746_09885.
* Ultra-long-chain di-unsaturated trans-2-enoyl-[acyl-carrier protein] <=> Ultra-long-chain di-unsaturated acyl-[acyl-carrier protein]. Ultra-long-chain di-unsaturated acyl-[acyl-carrier protein] + NAD+ <=> Ultra-long-chain di-unsaturated trans-2-enoyl-[acyl-carrier protein] + NADH + H+ (R13273, EC 1.3.1.118). Catalysed by meromycolic acid enoyl-[acyl-carrier protein] reductase: C5746_09885.
* Acetyl-CoA <=> Malonyl-CoA. ATP + Acetyl-CoA + HCO3- <=> ADP + Orthophosphate + Malonyl-CoA (R00742, EC 6.4.1.2). Catalysed by acetyl-CoA/propionyl-CoA/long-chain acyl-CoA carboxylase, biotin carboxylase, biotin carboxyl carrier protein: C5746_25925.
* Acetaldehyde <=> Acetate. Acetaldehyde + NAD+ + H2O <=> Acetate + NADH + H+ (R00710, EC 1.2.1.3). Catalysed by aldehyde dehydrogenase (NAD+): C5746_07770, C5746_09165, C5746_12870, C5746_18990, C5746_25845.
* Acetate <=> Acetyl-CoA. ATP + Acetate + CoA <=> AMP + Diphosphate + Acetyl-CoA (R00235, EC 6.2.1.1). Catalysed by acetyl-CoA synthetase: acs (C5746_19200), C5746_33385.
* Propanoyl-CoA + Acetyl-CoA <=> 2-Methylacetoacetyl-CoA. Propanoyl-CoA + Acetyl-CoA <=> CoA + 2-Methylacetoacetyl-CoA (R00927, EC 2.3.1.16). Catalysed by acetyl-CoA acyltransferase: C5746_12660, C5746_32300.
* cis-beta-D-Glucosyl-2-hydroxycinnamate <=> cis-2-Hydroxycinnamate. cis-beta-D-Glucosyl-2-hydroxycinnamate + H2O <=> cis-2-Hydroxycinnamate + D-Glucose (R04998, EC 3.2.1.21). Catalysed by beta-glucosidase: C5746_13330; beta-glucosidase: C5746_15130, C5746_26975, C5746_32730, C5746_39075.
* Malonyl-CoA <=> Dodecanoyl-[acyl-carrier protein]. Malonyl-CoA + Acetyl-CoA <=> Dodecanoyl-[acyl-carrier protein] (R11671). Catalysed by 3-oxoacyl-[acyl-carrier protein] reductase: C5746_03140, C5746_03420, C5746_07110, fabG (C5746_09890), C5746_10045, C5746_11060, C5746_18100, fabG (C5746_26060), C5746_30585, C5746_33645, C5746_41555; [acyl-carrier-protein] S-malonyltransferase: C5746_13295, C5746_25995, C5746_38250.
* L-Aspartate <=> Oxaloacetate. L-Aspartate + 2-Oxoglutarate <=> Oxaloacetate + L-Glutamate (R00355, EC 2.6.1.1). Catalysed by aspartate aminotransferase: C5746_24605.
* Phosphoenolpyruvate + Glycerone <=> Pyruvate + Glycerone phosphate (R01012, EC 2.7.1.121). Catalysed by phosphoenolpyruvate---glycerone phosphotransferase subunit DhaK: dhaK (C5746_03540).
* Glycerone phosphate <=> sn-Glycerol 1-phosphate. sn-Glycerol 1-phosphate + NAD+ <=> Glycerone phosphate + NADH + H+ (R05679, EC 1.1.1.261). Catalysed by glycerol-1-phosphate dehydrogenase [NAD(P)+]: C5746_35815.
* Glycerone phosphate <=> sn-Glycerol 1-phosphate. sn-Glycerol 1-phosphate + NADP+ <=> Glycerone phosphate + NADPH + H+ (R05680, EC 1.1.1.261). Catalysed by glycerol-1-phosphate dehydrogenase [NAD(P)+]: C5746_35815.
* Pyruvate <=> Phosphoenolpyruvate. ATP + Pyruvate <=> ADP + Phosphoenolpyruvate (R00200, EC 2.7.1.40). Catalysed by pyruvate kinase: pyk (C5746_10940), pyk (C5746_28690).
* Pyruvate <=> Acetyl-CoA. Pyruvate + CoA + NAD+ <=> Acetyl-CoA + CO2 + NADH + H+ (R00209, EC 1.2.1.104). Catalysed by pyruvate dehydrogenase E1 component: aceE (C5746_11935), aceE (C5746_13185); dihydrolipoyl dehydrogenase: lpdA.
* Pyruvate <=> Acetyl-CoA. 2 Reduced ferredoxin + Acetyl-CoA + CO2 + 2 H+ <=> 2 Oxidized ferredoxin + Pyruvate + CoA (R01196, EC 1.2.7.11). Catalysed by 2-oxoglutarate/2-oxoacid ferredoxin oxidoreductase subunit alpha: C5746_24410; 2-oxoglutarate/2-oxoacid ferredoxin oxidoreductase subunit beta: C5746_24405.
* Oxaloacetate <=> Phosphoenolpyruvate. GTP + Oxaloacetate <=> GDP + Phosphoenolpyruvate + CO2 (R00431, EC 4.1.1.32). Catalysed by phosphoenolpyruvate carboxykinase (GTP): C5746_26305.
* Oxaloacetate <=> Phosphoenolpyruvate. ITP + Oxaloacetate <=> IDP + Phosphoenolpyruvate + CO2 (R00726, EC 4.1.1.32). Catalysed by phosphoenolpyruvate carboxykinase (GTP): C5746_26305.
* 4-Coumarate <=> 4-Hydroxystyrene. 4-Coumarate <=> 4-Hydroxystyrene + CO2 (R02952, EC 4.1.1.102). Catalysed by flavin prenyltransferase: C5746_00500, C5746_18150, C5746_42735.
* Dopamine <=> 3,4-Dihydroxyphenylacetaldehyde. Dopamine + H2O + Oxygen <=> 3,4-Dihydroxyphenylacetaldehyde + Ammonia + Hydrogen peroxide (R04300, EC 1.4.3.4). Catalysed by monoamine oxidase: C5746_13340.
* 3-(4-Hydroxyphenyl)pyruvate <=> (S)-4-Hydroxymandelate. 3-(4-Hydroxyphenyl)pyruvate + Oxygen <=> (S)-4-Hydroxymandelate + CO2 (R06632, EC 1.13.11.46). Catalysed by 4-hydroxymandelate synthase: hppD (C5746_00990), hppD (C5746_42245).
* 4-Hydroxyphenylglyoxylate <=> L-4-Hydroxyphenylglycine. 4-Hydroxyphenylglyoxylate + L-Tyrosine <=> L-4-Hydroxyphenylglycine + 3-(4-Hydroxyphenyl)pyruvate (R06626, EC 2.6.1.103). Catalysed by (S)-3,5-dihydroxyphenylglycine transaminase: C5746_00985, C5746_42250.
* L-Tyrosine <=> 3-(4-Hydroxyphenyl)pyruvate. L-Tyrosine + 2-Oxoglutarate <=> 3-(4-Hydroxyphenyl)pyruvate + L-Glutamate (R00734, EC 2.6.1.1, 2.6.1.9). Catalysed by aspartate aminotransferase: C5746_24605; histidinol-phosphate aminotransferase: C5746_05255, C5746_10195, C5746_11245, hisC, C5746_38910.
* Isopentenyl diphosphate + Geranyl diphosphate <=> 2-cis,6-trans-Farnesyl diphosphate. Geranyl diphosphate + Isopentenyl diphosphate <=> 2-cis,6-trans-Farnesyl diphosphate + Diphosphate (R08528, EC 2.5.1.68). Catalysed by short-chain Z-isoprenyl diphosphate synthase: C5746_26705, C5746_35320.
* Dimethylallyl diphosphate <=> tRNA containing 6-isopentenyladenosine. Dimethylallyl diphosphate + tRNA adenine <=> Diphosphate + tRNA containing 6-isopentenyladenosine (R01122, EC 2.5.1.75). Catalysed by tRNA dimethylallyltransferase: C5746_30730.
* Dimethylallyl diphosphate <=> 1-Hydroxy-2-methyl-2-butenyl 4-diphosphate. Dimethylallyl diphosphate + 2 Oxidized ferredoxin + H2O <=> 1-Hydroxy-2-methyl-2-butenyl 4-diphosphate + 2 Reduced ferredoxin + 2 H+ (R08210, EC 1.17.7.4). Catalysed by 4-hydroxy-3-methylbut-2-en-1-yl diphosphate reductase: C5746_26860.
* Chorismate <=> 3-[(1-Carboxyvinyl)oxy]benzoate. Chorismate <=> 3-[(1-Carboxyvinyl)oxy]benzoate + H2O (R10666, EC 4.2.1.151). Catalysed by chorismate dehydratase: C5746_24080.
* 3-[(1-Carboxyvinyl)oxy]benzoate <=> 6-Amino-6-deoxyfutalosine. S-Adenosyl-L-methionine + 3-[(1-Carboxyvinyl)oxy]benzoate + H2O <=> 6-Amino-6-deoxyfutalosine + L-Methionine + HCO3- (R10667, EC 2.5.1.120). Catalysed by aminodeoxyfutalosine synthase: C5746_18140.
* Dehypoxanthine futalosine <=> Cyclic dehypoxanthine futalosine. Dehypoxanthine futalosine + S-Adenosyl-L-methionine <=> Cyclic dehypoxanthine futalosine + 5'-Deoxyadenosine + L-Methionine (R08588, EC 1.21.98.1). Catalysed by cyclic dehypoxanthinyl futalosine synthase: mqnC (C5746_24090).
* Cyclic dehypoxanthine futalosine <=> 1,4-Dihydroxy-6-naphthoate. Cyclic dehypoxanthine futalosine <=> 1,4-Dihydroxy-6-naphthoate + Glycerone (R08589, EC 4.1.99.29). Catalysed by 5,8-dihydroxy-2-naphthoate synthase: C5746_23210.
* Menaquinone <=> Menaquinol. Menaquinone + H+ + NADH <=> Menaquinol + NAD+ (R02964, EC 1.6.5.2). Catalysed by NAD(P)H dehydrogenase (quinone): C5746_18960; NAD(P)H dehydrogenase (quinone): C5746_24390, C5746_27860.
* 6-Amino-6-deoxyfutalosine <=> Futalosine. 6-Amino-6-deoxyfutalosine + H2O <=> Futalosine + Ammonia (R10695, EC 3.5.4.40). Catalysed by aminodeoxyfutalosine deaminase: C5746_30100.
* Futalosine <=> Dehypoxanthine futalosine. Futalosine + H2O <=> Dehypoxanthine futalosine + Hypoxanthine (R08587, EC 3.2.2.26). Catalysed by futalosine hydrolase: C5746_23215.
* Phylloquinol <=> Phylloquinone. Phylloquinone + NADH + H+ <=> Phylloquinol + NAD+ (R03816, EC 1.6.5.2). Catalysed by NAD(P)H dehydrogenase (quinone): C5746_18960; NAD(P)H dehydrogenase (quinone): C5746_24390, C5746_27860.
* L-Valine <=> 3-Methyl-2-oxobutanoic acid. L-Valine + Pyruvate <=> 3-Methyl-2-oxobutanoic acid + L-Alanine (R01215, EC 2.6.1.66). Catalysed by alanine-synthesizing transaminase: C5746_10745, C5746_26320.
* L-Valine <=> 3-Methyl-2-oxobutanoic acid. L-Valine + H2O + NAD+ <=> 3-Methyl-2-oxobutanoic acid + Ammonia + NADH + H+ (R01434, EC 1.4.1.23). Catalysed by valine dehydrogenase (NAD+): C5746_21835.
* 2-Oxoglutarate <=> Succinyl-CoA. 2 Reduced ferredoxin + Succinyl-CoA + CO2 + 2 H+ <=> 2 Oxidized ferredoxin + 2-Oxoglutarate + CoA (R01197, EC 1.2.7.11, 1.2.7.3). Catalysed by 2-oxoglutarate/2-oxoacid ferredoxin oxidoreductase subunit alpha: C5746_24410; 2-oxoglutarate/2-oxoacid ferredoxin oxidoreductase subunit beta: C5746_24405.
* 2-Oxoglutarate <=> Succinyl-CoA. 2-Oxoglutarate + CoA + NAD+ <=> Succinyl-CoA + CO2 + NADH + H+ (R08549, EC 1.2.1.105). Catalysed by dihydrolipoyl dehydrogenase: lpdA; multifunctional 2-oxoglutarate metabolism enzyme: kgd (C5746_28020).
* L-Glutamate <=> 2-Oxoglutarate. 2 L-Glutamate + NADP+ <=> L-Glutamine + 2-Oxoglutarate + NADPH + H+ (R00114, EC 1.4.1.13). Catalysed by glutamate synthase (NADPH) large chain: C5746_11105; glutamate synthase (NADPH) small chain: gltD (C5746_04085), gltD (C5746_11100).
* L-Glutamate <=> L-Glutamyl 5-phosphate. ATP + L-Glutamate <=> ADP + L-Glutamyl 5-phosphate (R00239, EC 2.7.2.11). Catalysed by glutamate 5-kinase: C5746_13930.
* L-Glutamate <=> N-Acetyl-L-glutamate. Acetyl-CoA + L-Glutamate <=> CoA + N-Acetyl-L-glutamate (R00259, EC 2.3.1.1). Catalysed by amino-acid N-acetyltransferase: C5746_18760; glutamate N-acetyltransferase / amino-acid N-acetyltransferase: C5746_08365; N-acetylglutamate synthase: C5746_27180.
* N-Acetyl-L-glutamate <=> N-Acetyl-L-glutamate 5-phosphate. ATP + N-Acetyl-L-glutamate <=> ADP + N-Acetyl-L-glutamate 5-phosphate (R02649, EC 2.7.2.8). Catalysed by acetylglutamate kinase: argB (C5746_08360).
* L-Glutamate + L-Aspartate 4-semialdehyde <=> 2-Oxoglutarate + L-2,4-Diaminobutanoate (R06977, EC 2.6.1.76). Catalysed by diaminobutyrate-2-oxoglutarate transaminase: ectB (C5746_01640), ectB (C5746_10220), C5746_30770.
* Links L-2,4-Diaminobutanoate and 1,3-Diaminopropane. L-2,4-Diaminobutanoate <=> 1,3-Diaminopropane + CO2 (R07650, EC 4.1.1.86). Catalysed by L-2,4-diaminobutyrate decarboxylase: C5746_10960, C5746_15060.
* Uroporphyrinogen I <=> Coproporphyrinogen I. Uroporphyrinogen I <=> Coproporphyrinogen I + 4 CO2 (R04972, EC 4.1.1.37). Catalysed by uroporphyrinogen decarboxylase: C5746_32320.
* Coproporphyrinogen III <=> Coproporphyrin III. Coproporphyrinogen III + 3 Oxygen <=> Coproporphyrin III + 3 Hydrogen peroxide (R04178, EC 1.3.3.15). Catalysed by protoporphyrinogen/coproporphyrinogen III oxidase: hemG.
* Protoporphyrin <=> Magnesium protoporphyrin. ATP + Protoporphyrin + Magnesium cation + H2O <=> ADP + Orthophosphate + Magnesium protoporphyrin + 2 H+ (R03877, EC 6.6.1.1). Catalysed by magnesium chelatase subunit D: C5746_10145.
* Heme <=> Heme O. Heme + H2O + trans,trans-Farnesyl diphosphate <=> Heme O + Diphosphate (R07411, EC 2.5.1.141). Catalysed by heme o synthase: C5746_10510.
* Heme O <=> Heme A. Heme O + H2O + 2 Acceptor <=> Heme A + 2 Reduced acceptor (R07412, EC 1.17.99.9). Catalysed by heme a synthase: C5746_10500.
* Heme <=> Biliverdin. Heme + 6 Reduced ferredoxin + 3 Oxygen + 6 H+ <=> Biliverdin + Fe2+ + CO + 6 Oxidized ferredoxin + 3 H2O (R11579, EC 1.14.15.20). Catalysed by heme oxygenase (biliverdin-producing, ferredoxin): C5746_12380.
* 3-Phospho-D-glycerate <=> 3-Phospho-D-glyceroyl phosphate. ATP + 3-Phospho-D-glycerate <=> ADP + 3-Phospho-D-glyceroyl phosphate (R01512, EC 2.7.2.3). Catalysed by phosphoglycerate kinase: pgk (C5746_04670), pgk (C5746_10575).
* 3-Phospho-D-glycerate <=> 3-Phosphonooxypyruvate. 3-Phospho-D-glycerate + NAD+ <=> 3-Phosphonooxypyruvate + NADH + H+ (R01513, EC 1.1.1.95). Catalysed by D-3-phosphoglycerate dehydrogenase / 2-oxoglutarate reductase: C5746_04680, C5746_14230, C5746_29295.
* L-Serine <=> Pyruvate. L-Serine <=> Pyruvate + Ammonia (R00220, EC 4.3.1.17, 4.3.1.19). Catalysed by L-serine dehydratase: C5746_29010; threonine dehydratase: C5746_17430, C5746_26250.
* L-Serine <=> O-Phospho-L-serine. O-Phospho-L-serine + H2O <=> L-Serine + Orthophosphate (R00582, EC 3.1.3.3). Catalysed by phosphoserine phosphatase: serB (C5746_09855).
* O-Phospho-L-serine <=> 3-Phosphonooxypyruvate. O-Phospho-L-serine + 2-Oxoglutarate <=> 3-Phosphonooxypyruvate + L-Glutamate (R04173, EC 2.6.1.52). Catalysed by phosphoserine aminotransferase: serC (C5746_23475).
* L-Serine <=> L-Cysteine. L-Serine + Hydrogen sulfide <=> L-Cysteine + H2O (R00891, EC 4.2.1.22). Catalysed by cystathionine beta-synthase: C5746_16830.
* L-Serine <=> L-Cystathionine. L-Serine + L-Homocysteine <=> L-Cystathionine + H2O (R01290, EC 4.2.1.22). Catalysed by cystathionine beta-synthase: C5746_16830.
* L-Cystathionine <=> L-Cysteine. L-Cystathionine + H2O <=> L-Cysteine + Ammonia + 2-Oxobutanoate (R01001, EC 4.4.1.1). Catalysed by cystathionine gamma-lyase: C5746_21080, C5746_25455.
* L-Cystathionine <=> L-Homocysteine. L-Cystathionine + H2O <=> L-Homocysteine + Ammonia + Pyruvate (R01286, EC 4.4.1.13). Catalysed by cysteine-S-conjugate beta-lyase: C5746_19600.
* L-Homocysteine <=> L-Methionine. 5-Methyltetrahydrofolate + L-Homocysteine <=> Tetrahydrofolate + L-Methionine (R00946, EC 2.1.1.13). Catalysed by 5-methyltetrahydrofolate--homocysteine methyltransferase: metH (C5746_08785).
* 2-(2'-Methylthio)ethylmalic acid <=> 3-(2'-Methylthio)ethylmalic acid (R08620, EC 4.2.1.170). Catalysed by 3-isopropylmalate/(R)-2-methylmalate dehydratase large subunit: leuC.
* 2-Oxo-5-methylthiopentanoic acid <=> Homomethionine. 2-Oxo-5-methylthiopentanoic acid + L-Amino acid <=> Homomethionine + 2-Oxo acid (R08622, EC 2.6.1.-). Catalysed by branched-chain amino acid aminotransferase: C5746_01550, C5746_08175, C5746_29360.
* L-Homocysteine <=> L-Methionine. S-Methyl-L-methionine + L-Homocysteine <=> 2 L-Methionine (R11063, EC 2.1.1.10). Catalysed by homocysteine S-methyltransferase: C5746_31660.
* D-Glycerate <=> 2-Phospho-D-glycerate. D-Glycerate + ATP <=> 2-Phospho-D-glycerate + ADP (R08572, EC 2.7.1.165). Catalysed by glycerate 2-kinase: C5746_34285.
* 2-Phospho-D-glycerate <=> Phosphoenolpyruvate. 2-Phospho-D-glycerate <=> Phosphoenolpyruvate + H2O (R00658, EC 4.2.1.11). Catalysed by enolase 1/2/3: C5746_16905.
* 2-Phospho-D-glycerate <=> 3-Phospho-D-glycerate (R01518, EC 5.4.2.11). Catalysed by 2,3-bisphosphoglycerate-dependent phosphoglycerate mutase: C5746_22635.
* Ammonia <=> L-Glutamine. L-Glutamine + H2O <=> L-Glutamate + Ammonia (R00256, EC 3.5.1.2, 6.3.5.5). Catalysed by glutaminase: glsA (C5746_03250); carbamoyl-phosphate synthase large subunit: C5746_02650, carB; carbamoyl-phosphate synthase small subunit: C5746_07855; phosphoribosylformylglycinamidine synthase subunit PurQ / glutaminase: C5746_21790.
* Acarbose <=> Acarbose 7IV-phosphate. ATP + Acarbose <=> ADP + Acarbose 7IV-phosphate (R11184, EC 2.7.1.187). Catalysed by acarbose 7IV-phosphotransferase: C5746_04060.
* L-Proline <=> (S)-1-Pyrroline-5-carboxylate. L-Proline + NAD+ <=> (S)-1-Pyrroline-5-carboxylate + NADH + H+ (R01248, EC 1.5.1.2). Catalysed by pyrroline-5-carboxylate reductase: proC (C5746_18615).
* L-Proline <=> (S)-1-Pyrroline-5-carboxylate. L-Proline + NADP+ <=> (S)-1-Pyrroline-5-carboxylate + NADPH + H+ (R01251, EC 1.5.1.2). Catalysed by pyrroline-5-carboxylate reductase: proC.
* L-Proline <=> (S)-1-Pyrroline-5-carboxylate. L-Proline + Quinone <=> (S)-1-Pyrroline-5-carboxylate + Hydroquinone (R01253, EC 1.5.5.2). Catalysed by proline dehydrogenase: C5746_29310.
* ATP + Glycerol <=> ADP + sn-Glycerol 3-phosphate (R00847, EC 2.7.1.30). Catalysed by glycerol kinase: glpK (C5746_08800), C5746_33270, glpK (C5746_37655).
* Links sn-Glycerol 3-phosphate and Glycerol. sn-Glycerol 3-phosphate + H2O <=> Glycerol + Orthophosphate (R00841, EC 3.1.3.21). Catalysed by glycerol-1-phosphatase: C5746_09745.
* ADP <=> ATP. ATP + H2O <=> ADP + Orthophosphate (R00086, EC 3.6.1.15). Catalysed by nucleoside-triphosphatase: C5746_06025.
* Links D-Glyceraldehyde and D-Glycerate. D-Glyceraldehyde + NAD+ + H2O <=> D-Glycerate + NADH + H+ (R01752, EC 1.2.1.3). Catalysed by aldehyde dehydrogenase (NAD+): C5746_07770, C5746_09165, C5746_12870, C5746_18990, C5746_25845.
* CDP-diacylglycerol <=> Phosphatidylserine. CDP-diacylglycerol + L-Serine <=> CMP + Phosphatidylserine (R01800, EC 2.7.8.8). Catalysed by CDP-diacylglycerol---serine O-phosphatidyltransferase: pssA (C5746_34310).
* Phosphatidylserine <=> Phosphatidylethanolamine. Phosphatidylserine <=> Phosphatidylethanolamine + CO2 (R02055, EC 4.1.1.65). Catalysed by phosphatidylserine decarboxylase: C5746_34315.
* Phosphatidate <=> CDP-diacylglycerol. CTP + Phosphatidate <=> Diphosphate + CDP-diacylglycerol (R01799, EC 2.7.7.41). Catalysed by phosphatidate cytidylyltransferase: C5746_29335, C5746_29990.
* Phosphatidate <=> 1-Acyl-sn-glycerol 3-phosphate. Phosphatidate + CoA <=> 1-Acyl-sn-glycerol 3-phosphate + Acyl-CoA (R02241, EC 2.3.1.51). Catalysed by 1-acyl-sn-glycerol-3-phosphate acyltransferase: C5746_06360, C5746_08300, C5746_09580, C5746_11630, C5746_29330.
* Phosphatidylcholine <=> 1,2-Diacyl-sn-glycerol. Phosphatidylcholine + H2O <=> 1,2-Diacyl-sn-glycerol + Choline phosphate (R01312, EC 3.1.4.3). Catalysed by phospholipase C: C5746_29225, C5746_35085.
* 1,2-Diacyl-sn-glycerol <=> Phosphatidate. ATP + 1,2-Diacyl-sn-glycerol <=> ADP + Phosphatidate (R02240, EC 2.7.1.107). Catalysed by diacylglycerol kinase (ATP): C5746_08650.
* Links Triacylglycerol and 1,2-Diacyl-sn-glycerol. Triacylglycerol + CoA <=> 1,2-Diacyl-sn-glycerol + Acyl-CoA (R02251, EC 2.3.1.20). Catalysed by wax synthase / diacylglycerol O-acyltransferase: C5746_36850, C5746_38665, C5746_38670; diacylglycerol O-acyltransferase / trehalose O-mycolyltransferase / mycolyltransferase Ag85: C5746_02000.
* Phosphatidylethanolamine <=> 1,2-Diacyl-sn-glycerol. Phosphatidylethanolamine + H2O <=> 1,2-Diacyl-sn-glycerol + Ethanolamine phosphate (R02052, EC 3.1.4.3). Catalysed by phospholipase C: C5746_29225, C5746_35085.
* ADP <=> ATP. ATP + NDP <=> ADP + Nucleoside triphosphate (R00331, EC 2.7.4.6). Catalysed by nucleoside-diphosphate kinase: C5746_14055.
* L-Ornithine <=> L-Glutamate 5-semialdehyde. L-Ornithine + 2-Oxoglutarate <=> L-Glutamate 5-semialdehyde + L-Glutamate (R00667, EC 2.6.1.13). Catalysed by ornithine--oxo-acid transaminase: rocD (C5746_25465), C5746_35885.
* L-Glutamate 5-semialdehyde <=> L-Glutamyl 5-phosphate. L-Glutamate 5-semialdehyde + Orthophosphate + NADP+ <=> L-Glutamyl 5-phosphate + NADPH + H+ (R03313, EC 1.2.1.41). Catalysed by glutamate-5-semialdehyde dehydrogenase: C5746_13920.
